Fructose and mannose metabolism in Escherichia coli DEC11C
Subsystem of AGORA2 Escherichia coli DEC11C, a genome-scale metabolic model of Escherichia coli DEC11C, version 2.01. It holds 29 reactions and 47 genes.

reaction | equation | compartment | EC | gene rule | PMID
alpha-D-mannosyl-3-phosphoglycerate phosphohydrolase | 2-(alpha-D-Mannosyl)-3-phosphoglycerate + H2O <-> H+ + 2(alpha-D-Mannosyl)-D-glycerate + phosphate | cytosol | - | WP_000213425.1 | -
ATP:erythritol 4-phosphotransferase | ATP + Erythritol <-> ADP + D-Erythritol 4-phosphate | cytosol | - | BD61_RS06085 or WP_000136788.1 | -
Fructose-2, 6-Bisphosphate 2-Phosphatase | beta-D-fructofuranose 2,6-bisphosphate(4-) + H2O -> D-Fructose 6-phosphate + phosphate | cytosol | 3.1.3.46 | BD61_RS22935 | -
ADP:D-fructose-6-phosphate 1-phosphotransferase | ADP + D-Fructose 6-phosphate <-> AMP + D-Fructose 1,6-bisphosphate + H+ | cytosol | - | WP_001435128.1 or WP_000621656.1 or BD61_RS04805 | -
mannitol-1-phosphate 5-dehydrogenase | D-Mannitol 1-phosphate + NAD+ <-> D-Fructose 6-phosphate + H+ + NADH | cytosol | 1.1.1.17 | (WP_000645405.1 or BD61_RS05610) or (BD61_RS05610 or WP_000645405.1) | -
Mannose-6-Phosphate Isomerase | D-Mannose 6-phosphate <-> D-Fructose 6-phosphate | cytosol | 5.3.1.8 | BD61_RS14215 or BD61_RS16835 or WP_001170701.1 | -
sorbitol-6-phosphate dehydrogenase | NAD+ + D-Sorbitol 6-phosphate <-> D-Fructose 6-phosphate + H+ + NADH | cytosol | 1.1.1.140 | BD61_RS10975 or BD61_RS10975 | -
L-fucose isomerase | L-fucose <-> L-fuculose | cytosol | 5.3.1.25 | WP_000724173.1 or BD61_RS10455 | -
L-fuculokinase | ATP + L-fuculose -> ADP + L-Fuculose 1-phosphate + H+ | cytosol | 2.7.1.51 | (BD61_RS10450 or WP_000808376.1) or WP_001171691.1 | -
L-fuculose 1-phosphate aldolase | L-Fuculose 1-phosphate <-> Dihydroxyacetone phosphate + (S)-lactaldehyde | cytosol | 4.1.2.17 | BD61_RS10465 or BD61_RS08120 | -
D-Fructose 1-Phosphate D-Glyceraldehyde-3-Phosphate-Lyase | D-Fructose 1-phosphate <-> Dihydroxyacetone phosphate + D-Glyceraldehyde | cytosol | 4.1.2.13 | BD61_RS09730 | -
Rhamnulose-1-phosphate aldolase | L-Rhamnulose 1-phosphate <-> Dihydroxyacetone phosphate + (S)-lactaldehyde | cytosol | 4.1.2.19 | BD61_RS05965 or WP_001179764.1 | -
Triokinase | ATP + D-Glyceraldehyde -> ADP + Glyceraldehyde 3-phosphate + H+ | cytosol | 2.7.1.28 | WP_001298991.1 or BD61_RS22790 | -
Fucokinase | ATP + L-fucose -> ADP + L-Fucose 1-phosphate + H+ | cytosol | 2.7.1.52 | WP_000091263.1 or BD61_RS13510 | -
Mannose-1-Phosphate Guanylyltransferase (GDP) | GDP + H+ + D-Mannose 1-phosphate -> GDP-alpha-D-mannose(2-) + phosphate | cytosol | 2.7.7.22 | BD61_RS14215 or BD61_RS14215 | -
GDP-D-Mannose Dehydratase | GDP-alpha-D-mannose(2-) -> GDP-4-dehydro-6-deoxy-alpha-D-mannose(2-) + H2O | cytosol | 4.2.1.47 | BD61_RS14195 or WP_000048190.1 | -
GDP-L-Fucose Synthase | GDP-4-dehydro-6-deoxy-alpha-D-mannose(2-) + H+ + NADPH -> GDP-L-fucose(2-) + NADP+ | cytosol | 1.1.1.271 | BD61_RS14200 | -
Alpha-galactosidase (EC 3.2.1.22) | H2O + mannotriose (beta-1,4) <-> D-Galactose + Melibiose | cytosol | 3.2.1.22 | BD61_RS03095 | -
mannitol 1 phosphatase | H2O + D-Mannitol 1-phosphate -> D-Mannitol + phosphate | cytosol | - | BD61_RS20315 | -
mannitol:NAD+ 1-oxidoreductase | D-Mannitol + NAD+ <-> H+ + D-Mannose + NADH | cytosol | - | WP_000228389.1 | -
Hexokinase (D-Mannose:ATP) | ATP + D-Mannose -> ADP + H+ + D-Mannose 6-phosphate | cytosol | 2.7.1.1, 2.7.1.7 | - | -
Phosphomannomutase | D-Mannose 1-phosphate <-> D-Mannose 6-phosphate | cytosol | 5.4.2.8 | BD61_RS14220 | -
L-rhamnose isomerase | L-Rhamnose <-> L-Rhamnulose | cytosol | 5.3.1.14 | (BD61_RS05970 or WP_001300077.1) or (BD61_RS05970 or WP_001300077.1) | -
rhamnulokinase | ATP + L-Rhamnulose -> ADP + H+ + L-Rhamnulose 1-phosphate | cytosol | 2.7.1.5 | BD61_RS05975 or WP_000144076.1 | -
salicylaldehyde:NAD+ oxidoreductase | H2O + NAD+ + Salicylaldehyde <-> 2 H+ + NADH + Salicylic acid, o-Hydroxybenzoic acid | cytosol | - | WP_001289165.1 or WP_000799956.1 or BD61_RS06690 | -
L-sorbose 1-phosphate reductase | NADPH + L-Sorbose 1-phosphate <-> NADP+ + D-Sorbitol 6-phosphate | cytosol | 1.1.1.- | WP_000853221.1 | -
xylose isomerase | D-glucose <-> D-Fructose | cytosol | 5.3.1.5 | (BD61_RS05780 or WP_001149592.1) or (WP_000790009.1 or BD61_RS03565) | -
Hexokinase (D-Fructose:ATP) | ATP + D-Fructose -> ADP + D-Fructose 6-phosphate + H+ | cytosol | 2.7.1.1, 2.7.1.4 | - | -
Ketohexokinase | ATP + D-Fructose -> ADP + D-Fructose 1-phosphate + H+ | cytosol | 2.7.1.3 | BD61_RS03855 | -

Genes: WP_001435128.1, WP_000621656.1, BD61_RS04805, WP_000213425.1, BD61_RS06085, WP_000136788.1, BD61_RS09730, BD61_RS22935, WP_000724173.1, BD61_RS10455, BD61_RS10450, WP_000808376.1, WP_001171691.1, BD61_RS10465, BD61_RS08120, WP_000091263.1, BD61_RS13510, BD61_RS14200, BD61_RS14195, WP_000048190.1, BD61_RS03855, WP_000645405.1, BD61_RS05610, BD61_RS14215, BD61_RS16835, WP_001170701.1, BD61_RS03095, WP_000228389.1, BD61_RS20315, BD61_RS14220, BD61_RS05970, WP_001300077.1, BD61_RS05975, WP_000144076.1, BD61_RS05965, WP_001179764.1, BD61_RS10975, WP_001289165.1, WP_000799956.1, BD61_RS06690, WP_000853221.1, WP_001298991.1, BD61_RS22790, BD61_RS05780, WP_001149592.1, WP_000790009.1, BD61_RS03565